Tetrahydramethanopterin Biosynthesis in Methanosarcina acetivorans C2A
Subsystem of Result_M_acetivorans_iMB745 (ankueken/SCC), a genome-scale metabolic model of Methanosarcina acetivorans C2A. It holds 14 reactions and 5 genes.
The model file names no subsystems; reactions are grouped by the subsystem or pathway that their identifiers have in BiGG, VMH, KEGG or MetaCyc, so a group may be only a fragment of its pathway.

- 4-Aminobenzoate + H+ + 5-Phospho-alpha-D-ribose 1-diphosphate → 4-(B-D-ribofuranosyl)aminobenzene 5'-phosphate + CO2 + Diphosphate in the cytosol. BRFAPS, encoded by MA_RS01795 or MA_RS20900.
- 6-hydroxymethyl-dihydropterin pyrophosphate + 4-(B-D-ribofuranosyl)aminobenzene 5'-phosphate + H+ → 7,8-dihydropterin-6-ylmethyl-4-(B-D-ribofuranosyl) aminobenzene 5'-phosphate + Diphosphate in the cytosol. DHPS3, encoded by MA_RS10145 or MA_RS17855.
- 7,8-dihydropterin-6-ylmethyl-4-(B-D-ribofuranosyl) aminobenzene 5'-phosphate + f420-2h2 → 7,8-dihydropterin-6-ylmethyl-1-(4-aminophenyl)-1-deoxy-D-ribitol 5'-phosphate + f420-2 + H+ in the cytosol. H4MPTS9, no gene assigned.
- 7,8-dihydropterin-6-ylmethyl-1-(4-aminophenyl)-1-deoxy-D-ribitol 5'-phosphate + H2O → 7,8-dihydropterin-6-ylmethyl-1-(4-aminophenyl)-1-deoxy-D-ribitol + Phosphate in the cytosol. H4MPTS10, no gene assigned.
- 7,8-dihydropterin-6-ylmethyl-1-(4-aminophenyl)-1-deoxy-D-ribitol + 5-Phospho-alpha-D-ribose 1-diphosphate → 7,8-dihydropterin-6-ylmethyl-1-(4-aminophenyl)-1-deoxy-5-[1-A-D-ribofuranosyl 5'-phosphate]-D-ribitol + Diphosphate in the cytosol. H4MPTS11, no gene assigned.
- ATP C10H12N5O13P3 + 7,8-dihydropterin-6-ylmethyl-1-(4-aminophenyl)-1-deoxy-5-[1-A-D-ribofuranosyl 5'-phosphate]-D-ribitol → ADP C10H12N5O10P2 + 7,8-dihydropterin-6-ylmethyl-1-(4-aminophenyl)-1-deoxy-5-[1-A-D-ribofuranosyl 5'-diphosphate]-D-ribitol in the cytosol. H4MPTS12, no gene assigned.
- ATP C10H12N5O13P3 + 7,8-dihydropterin-6-ylmethyl-1-(4-aminophenyl)-1-deoxy-5-[1-A-D-ribofuranosyl 5'-diphosphate]-D-ribitol → ADP C10H12N5O10P2 + 7,8-dihydropterin-6-ylmethyl-1-(4-aminophenyl)-1-deoxy-5-[1-A-D-ribofuranosyl 5'-triphosphate]-D-ribitol in the cytosol. H4MPTS13, no gene assigned.
- (S)-2-Hydroxyglutarate + 7,8-dihydropterin-6-ylmethyl-1-(4-aminophenyl)-1-deoxy-5-[1-A-D-ribofuranosyl 5'-triphosphate]-D-ribitol → Didemethylated 7,8-dihydromethanopterin + Diphosphate in the cytosol. H4MPTS14, no gene assigned.
- S-Adenosyl-L-methionine + Didemethylated 7,8-dihydromethanopterin → S-Adenosyl-L-homocysteine + H+ + Monomethylated 7,8-dihydromethanoterin in the cytosol. H4MPTS15, no gene assigned.
- S-Adenosyl-L-methionine + Monomethylated 7,8-dihydromethanoterin → S-Adenosyl-L-homocysteine + 7,8-dihydromethanopterin + H+ in the cytosol. H4MPTS16, no gene assigned.
- f420-2h2 + 7,8-dihydromethanopterin → f420-2 + 5,6,7,8-tetrahydromethanopterin + H+ in the cytosol. H2MPTR, no gene assigned.
- ATP C10H12N5O13P3 + glu-L + 5,6,7,8-tetrahydromethanopterin → ADP C10H12N5O10P2 + Tetrahydrosarcinapterin + H+ + Phosphate in the cytosol. H4MPTGL atp (EC 6.3.2.33), encoded by mptN.
- glu-L + GTP C10H12N5O14P3 + 5,6,7,8-tetrahydromethanopterin → GDP C10H12N5O11P2 + Tetrahydrosarcinapterin + H+ + Phosphate in the cytosol. H4MPTGL gtp, encoded by mptN.
- 7,8-dihydronepterin 2' :3'-cyclicphosphate + H2O → Dihydroneopterin monophosphate + H+ in the cytosol. DHPCPH, no gene assigned.

Genes: MA_RS01795, MA_RS20900, MA_RS10145, MA_RS17855, mptN